A KEGG organism pathway
Organism: Chryseobacterium sp. T16E-39 (Prokaryotes > Bacteria > Bacteroidota > Chryseobacterium)
Genes are placed on KEGG's reference pathway by orthology. The organism may not use every step.

## Reaction sequence 1
1. beta-D-Glucose 6-phosphate => D-Glucono-1,5-lactone 6-phosphate. beta-D-Glucose 6-phosphate + NADP+ <=> D-Glucono-1,5-lactone 6-phosphate + NADPH + H+ (R02736, EC 1.1.1.363, 1.1.1.49). Catalysed by glucose-6-phosphate 1-dehydrogenase: zwf (CEY12_05875). Alternatively: beta-D-Glucose 6-phosphate + NAD+ <=> D-Glucono-1,5-lactone 6-phosphate + NADH + H+ (R10907, EC 1.1.1.363). Catalysed by glucose-6-phosphate 1-dehydrogenase: zwf.
2. D-Glucono-1,5-lactone 6-phosphate => 6-Phospho-D-gluconate. D-Glucono-1,5-lactone 6-phosphate + H2O <=> 6-Phospho-D-gluconate (R02035, EC 3.1.1.31). Catalysed by 6-phosphogluconolactonase: pgl (CEY12_05870); 6-phosphogluconolactonase: CEY12_05800.
3. 6-Phospho-D-gluconate => D-Ribulose 5-phosphate. 6-Phospho-D-gluconate + NADP+ <=> D-Ribulose 5-phosphate + CO2 + NADPH + H+ (R01528, EC 1.1.1.44). Catalysed by 6-phosphogluconate dehydrogenase: CEY12_05880. Alternatively: 6-Phospho-D-gluconate + NAD+ <=> D-Ribulose 5-phosphate + CO2 + NADH + H+ (R10221, EC 1.1.1.343). Catalysed by 6-phosphogluconate dehydrogenase: CEY12_05880.
4. D-Ribulose 5-phosphate <=> D-Xylulose 5-phosphate (R01529, EC 5.1.3.1). Catalysed by ribulose-phosphate 3-epimerase: CEY12_01970.
5. From the product of step 3: D-Ribulose 5-phosphate <=> D-Ribose 5-phosphate. D-Ribose 5-phosphate <=> D-Ribulose 5-phosphate (R01056, EC 5.3.1.6). Catalysed by ribose 5-phosphate isomerase B: rpiB (CEY12_14505).
6. D-Ribose 5-phosphate + D-Xylulose 5-phosphate <=> Sedoheptulose 7-phosphate + D-Glyceraldehyde 3-phosphate. Sedoheptulose 7-phosphate + D-Glyceraldehyde 3-phosphate <=> D-Ribose 5-phosphate + D-Xylulose 5-phosphate (R01641, EC 2.2.1.1). Catalysed by transketolase: CEY12_18915, CEY12_18925.
7. Sedoheptulose 7-phosphate + D-Glyceraldehyde 3-phosphate <=> D-Erythrose 4-phosphate + D-Fructose 6-phosphate (R08575, EC 2.2.1.2). Catalysed by transaldolase: fsa (CEY12_05460).
8. D-Erythrose 4-phosphate + D-Xylulose 5-phosphate <=> D-Fructose 6-phosphate + D-Glyceraldehyde 3-phosphate. D-Fructose 6-phosphate + D-Glyceraldehyde 3-phosphate <=> D-Erythrose 4-phosphate + D-Xylulose 5-phosphate (R01067, EC 2.2.1.1). Catalysed by transketolase: CEY12_18915, CEY12_18925.
9. D-Fructose 6-phosphate <=> alpha-D-Glucose 6-phosphate. alpha-D-Glucose 6-phosphate <=> D-Fructose 6-phosphate (R13199, EC 5.3.1.9). Catalysed by glucose-6-phosphate isomerase: CEY12_13295.
10. alpha-D-Glucose 6-phosphate <=> beta-D-Glucose 6-phosphate (R02739, EC 5.3.1.9). Catalysed by glucose-6-phosphate isomerase: CEY12_13295.

## Reaction sequence 2
1. alpha-D-Glucose => alpha-D-Glucose 6-phosphate. ATP + alpha-D-Glucose <=> ADP + alpha-D-Glucose 6-phosphate (R01786, EC 2.7.1.2). Catalysed by glucokinase: CEY12_20915; glucokinase: CEY12_13880, CEY12_15670.
2. alpha-D-Glucose 6-phosphate <=> D-Fructose 6-phosphate. Reaction R13199 (CEY12_13295), as in step 9 of reaction sequence 1.
3. D-Fructose 6-phosphate => D-Fructose 1,6-bisphosphate. ATP + D-Fructose 6-phosphate <=> ADP + D-Fructose 1,6-bisphosphate (R00756, EC 2.7.1.11). Catalysed by 6-phosphofructokinase 1: pfkA (CEY12_10955).
4. D-Fructose 1,6-bisphosphate <=> Glycerone phosphate + D-Glyceraldehyde 3-phosphate (R01068, EC 4.1.2.13). Catalysed by fructose-bisphosphate aldolase, class II: fbaA (CEY12_14830).
5. Glycerone phosphate <=> D-Glyceraldehyde 3-phosphate. D-Glyceraldehyde 3-phosphate <=> Glycerone phosphate (R01015, EC 5.3.1.1). Catalysed by triosephosphate isomerase (TIM): CEY12_21025.
6. D-Glyceraldehyde 3-phosphate <=> 3-Phospho-D-glyceroyl phosphate. D-Glyceraldehyde 3-phosphate + Orthophosphate + NAD+ <=> 3-Phospho-D-glyceroyl phosphate + NADH + H+ (R01061, EC 1.2.1.12). Catalysed by glyceraldehyde 3-phosphate dehydrogenase (phosphorylating): gap (CEY12_10960).
7. 3-Phospho-D-glyceroyl phosphate <=> 3-Phospho-D-glycerate. ATP + 3-Phospho-D-glycerate <=> ADP + 3-Phospho-D-glyceroyl phosphate (R01512, EC 2.7.2.3). Catalysed by phosphoglycerate kinase: pgk (CEY12_14510).
8. 3-Phospho-D-glycerate <=> 2-Phospho-D-glycerate. 2-Phospho-D-glycerate <=> 3-Phospho-D-glycerate (R01518, EC 5.4.2.12). Catalysed by 2,3-bisphosphoglycerate-independent phosphoglycerate mutase: CEY12_02230.
9. 2-Phospho-D-glycerate <=> Phosphoenolpyruvate. 2-Phospho-D-glycerate <=> Phosphoenolpyruvate + H2O (R00658, EC 4.2.1.11). Catalysed by enolase 1/2/3: CEY12_16845.
10. Phosphoenolpyruvate => Pyruvate. ATP + Pyruvate <=> ADP + Phosphoenolpyruvate (R00200, EC 2.7.1.40). Catalysed by pyruvate kinase: pyk (CEY12_11850).

## Reaction sequence 3
1. Acetyl-CoA + Oxaloacetate <=> Citrate. Citrate + CoA <=> Acetyl-CoA + H2O + Oxaloacetate (R00351, EC 2.3.3.1, 2.3.3.5). Catalysed by citrate synthase: CEY12_16850; 2-methylcitrate synthase: CEY12_20385.
2. Citrate => Isocitrate. Citrate <=> cis-Aconitate + H2O (R01325, EC 4.2.1.3). Catalysed by aconitate hydratase: acnA (CEY12_03810), CEY12_13070; aconitate hydratase 2 / 2-methylisocitrate dehydratase: CEY12_13065. Then: Isocitrate <=> cis-Aconitate + H2O (R01900, EC 4.2.1.3). Catalysed by aconitate hydratase: acnA, CEY12_13070; aconitate hydratase 2 / 2-methylisocitrate dehydratase: CEY12_13065. Alternatively: Citrate <=> Isocitrate (R01324, EC 4.2.1.3). Catalysed by aconitate hydratase: acnA, CEY12_13070; aconitate hydratase 2 / 2-methylisocitrate dehydratase: CEY12_13065.
3. Isocitrate => 2-Oxoglutarate. Isocitrate + NADP+ <=> Oxalosuccinate + NADPH + H+ (R01899, EC 1.1.1.42). Catalysed by isocitrate dehydrogenase: CEY12_06690. Then: Oxalosuccinate <=> 2-Oxoglutarate + CO2 (R00268, EC 1.1.1.42). Catalysed by isocitrate dehydrogenase: CEY12_06690. Alternatively: Isocitrate + NADP+ <=> 2-Oxoglutarate + CO2 + NADPH + H+ (R00267, EC 1.1.1.42). Catalysed by isocitrate dehydrogenase: CEY12_06690.
4. 2-Oxoglutarate + Enzyme N6-(lipoyl)lysine => [Dihydrolipoyllysine-residue succinyltransferase] S-succinyldihydrolipoyllysine. 2-Oxoglutarate + Thiamin diphosphate <=> 3-Carboxy-1-hydroxypropyl-ThPP + CO2 (R00621, EC 1.2.4.2). Catalysed by 2-oxoglutarate dehydrogenase E1 component: CEY12_05130. Then: 3-Carboxy-1-hydroxypropyl-ThPP + Enzyme N6-(lipoyl)lysine <=> [Dihydrolipoyllysine-residue succinyltransferase] S-succinyldihydrolipoyllysine + Thiamin diphosphate (R03316, EC 1.2.4.2). Catalysed by 2-oxoglutarate dehydrogenase E1 component: CEY12_05130. Alternatively: 2-Oxoglutarate + Enzyme N6-(lipoyl)lysine <=> [Dihydrolipoyllysine-residue succinyltransferase] S-succinyldihydrolipoyllysine + CO2 (R01700, EC 1.2.4.2). Catalysed by 2-oxoglutarate dehydrogenase E1 component: CEY12_05130.
5. [Dihydrolipoyllysine-residue succinyltransferase] S-succinyldihydrolipoyllysine => Succinyl-CoA + Enzyme N6-(dihydrolipoyl)lysine. Succinyl-CoA + Enzyme N6-(dihydrolipoyl)lysine <=> CoA + [Dihydrolipoyllysine-residue succinyltransferase] S-succinyldihydrolipoyllysine (R02570, EC 2.3.1.61). Catalysed by 2-oxoglutarate dehydrogenase E2 component (dihydrolipoamide succinyltransferase): CEY12_05045, CEY12_05125.
6. Enzyme N6-(dihydrolipoyl)lysine => Enzyme N6-(lipoyl)lysine. Enzyme N6-(dihydrolipoyl)lysine + NAD+ <=> Enzyme N6-(lipoyl)lysine + NADH + H+ (R07618, EC 1.8.1.4). Catalysed by dihydrolipoyl dehydrogenase: lpdA (CEY12_00225), lpdA (CEY12_05370), lpdA (CEY12_07210).
7. Succinyl-CoA <=> Succinate. ATP + Succinate + CoA <=> ADP + Orthophosphate + Succinyl-CoA (R00405, EC 6.2.1.5). Catalysed by succinyl-CoA synthetase alpha subunit: CEY12_09545; succinyl-CoA synthetase beta subunit: CEY12_10925.
8. Succinate <=> Fumarate. Quinone + Succinate <=> Hydroquinone + Fumarate (R02164, EC 1.3.5.1). Catalysed by succinate dehydrogenase flavoprotein subunit: sdhA (CEY12_09125), sdhA (CEY12_11935); succinate dehydrogenase iron-sulfur subunit: CEY12_09130, CEY12_11925; succinate dehydrogenase cytochrome b subunit: CEY12_03880, CEY12_09120, CEY12_11940.
9. Fumarate <=> (S)-Malate. (S)-Malate <=> Fumarate + H2O (R01082, EC 4.2.1.2). Catalysed by fumarate hydratase, class I: CEY12_13475; fumarate hydratase, class II: fumC (CEY12_13480).
10. (S)-Malate => Oxaloacetate. (S)-Malate + NAD+ <=> Oxaloacetate + NADH + H+ (R00342, EC 1.1.1.37). Catalysed by malate dehydrogenase: CEY12_09095. Alternatively: (S)-Malate + Quinone <=> Oxaloacetate + Hydroquinone (R00361, EC 1.1.5.4). Catalysed by malate dehydrogenase (quinone): mqo (CEY12_18545).

## Reaction sequence 4 (genes listed for only part of it)
1. Oxaloacetate + Propanoyl-CoA <=> 2-Methylcitrate. 2-Methylcitrate + CoA <=> Propanoyl-CoA + Oxaloacetate + H2O (R00931, EC 2.3.3.5). Catalysed by 2-methylcitrate synthase: CEY12_20385.
2. 2-Methylcitrate => 2-Methyl-trans-aconitate. Reaction R11263. No gene is listed for this step.
3. 2-Methyl-trans-aconitate => (Z)-But-2-ene-1,2,3-tricarboxylate. Reaction R11264. No gene is listed for this step.
Alternative to steps 2-3: 2-Methylcitrate => (Z)-But-2-ene-1,2,3-tricarboxylate. 2-Methylcitrate <=> (Z)-But-2-ene-1,2,3-tricarboxylate + H2O (R04424, EC 4.2.1.79). Catalysed by 2-methylcitrate dehydratase: CEY12_20390.
4. (Z)-But-2-ene-1,2,3-tricarboxylate <=> (2S,3R)-3-Hydroxybutane-1,2,3-tricarboxylate. (2S,3R)-3-Hydroxybutane-1,2,3-tricarboxylate <=> (Z)-But-2-ene-1,2,3-tricarboxylate + H2O (R04425, EC 4.2.1.99). Catalysed by aconitate hydratase 2 / 2-methylisocitrate dehydratase: CEY12_13065.
5. (2S,3R)-3-Hydroxybutane-1,2,3-tricarboxylate <=> Succinate. (2S,3R)-3-Hydroxybutane-1,2,3-tricarboxylate <=> Pyruvate + Succinate (R00409, EC 4.1.3.30). Catalysed by isocitrate/methylisocitrate lyase: CEY12_10380; methylisocitrate lyase: CEY12_20380.
6. Succinate <=> Fumarate. Reaction R02164 (sdhA, CEY12_09130, CEY12_11925, CEY12_03880, CEY12_09120, CEY12_11940), as in step 8 of reaction sequence 3.
7. Fumarate <=> (S)-Malate. Reaction R01082 (CEY12_13475, fumC), as in step 9 of reaction sequence 3.
8. (S)-Malate => Oxaloacetate. Reaction R00342 (CEY12_09095), as in step 10 of reaction sequence 3. Alternatively: Reaction R00361 (mqo), as in step 10 of reaction sequence 3.

## Reaction sequence 5
1. Acetyl-CoA + Oxaloacetate <=> Citrate. Reaction R00351 (CEY12_16850, CEY12_20385), as in step 1 of reaction sequence 3.
2. Citrate => cis-Aconitate. Reaction R01325 (acnA, CEY12_13070, CEY12_13065), as in step 2 of reaction sequence 3.
3. cis-Aconitate => Isocitrate. Reaction R01900 (acnA, CEY12_13070, CEY12_13065), as in step 2 of reaction sequence 3.
4. Isocitrate => Glyoxylate. Isocitrate <=> Succinate + Glyoxylate (R00479, EC 4.1.3.1). Catalysed by isocitrate/methylisocitrate lyase: CEY12_10380.
5. Acetyl-CoA + Glyoxylate <=> (S)-Malate. (S)-Malate + CoA <=> Acetyl-CoA + H2O + Glyoxylate (R00472, EC 2.3.3.9). Catalysed by malate synthase: CEY12_10385.
6. (S)-Malate <=> Oxaloacetate. Reaction R00342 (CEY12_09095), as in step 10 of reaction sequence 3.

## Reaction sequence 6
1. Glycine + Lipoylprotein <=> [Protein]-S8-aminomethyldihydrolipoyllysine + CO2 (R03425, EC 1.4.4.2). Catalysed by glycine cleavage system P protein (glycine dehydrogenase): gcvP (CEY12_06545).
2. [Protein]-S8-aminomethyldihydrolipoyllysine + Tetrahydrofolate <=> Dihydrolipoylprotein + 5,10-Methylenetetrahydrofolate + Ammonia (R04125, EC 2.1.2.10). Catalysed by glycine cleavage system T protein (aminomethyltransferase): gcvT (CEY12_22080).
3. Dihydrolipoylprotein => Lipoylprotein. Dihydrolipoylprotein + NAD+ <=> Lipoylprotein + NADH + H+ (R03815, EC 1.8.1.4). Catalysed by dihydrolipoyl dehydrogenase: lpdA.
4. From the substrate of step 2: Glycine + Tetrahydrofolate => Ammonia + 5,10-Methylenetetrahydrofolate. Glycine + Tetrahydrofolate + NAD+ <=> 5,10-Methylenetetrahydrofolate + Ammonia + CO2 + NADH + H+ (R01221, EC 1.4.1.27). Catalysed by glycine cleavage system P protein (glycine dehydrogenase): gcvP; dihydrolipoyl dehydrogenase: lpdA; glycine cleavage system T protein (aminomethyltransferase): gcvT; glycine cleavage system H protein: gcvH (CEY12_17645).

## Reaction sequence 7
1. L-Serine => O-Acetyl-L-serine. L-Serine + Acetyl-CoA <=> O-Acetyl-L-serine + CoA (R00586, EC 2.3.1.30). Catalysed by serine O-acetyltransferase: CEY12_04185, CEY12_16045.
2. O-Acetyl-L-serine + Hydrogen sulfide => L-Cysteine. O-Acetyl-L-serine + Hydrogen sulfide <=> L-Cysteine + Acetate (R00897, EC 2.5.1.47). Catalysed by cysteine synthase: cysK (CEY12_04190).

## Reaction sequence 8 (genes listed for only part of it)
1. CO2 + D-Ribulose 1,5-bisphosphate => 3-Phospho-D-glycerate. Reaction R00024. No gene is listed for this step.
2. 3-Phospho-D-glycerate <=> 3-Phospho-D-glyceroyl phosphate. Reaction R01512 (pgk), as in step 7 of reaction sequence 2.
3. 3-Phospho-D-glyceroyl phosphate <=> D-Glyceraldehyde 3-phosphate. Reaction R01061 (gap), as in step 6 of reaction sequence 2.
4. D-Glyceraldehyde 3-phosphate <=> Glycerone phosphate. Reaction R01015 (CEY12_21025), as in step 5 of reaction sequence 2.
5. D-Glyceraldehyde 3-phosphate + Glycerone phosphate <=> D-Fructose 1,6-bisphosphate. Reaction R01068 (fbaA), as in step 4 of reaction sequence 2.
6. D-Fructose 1,6-bisphosphate => D-Fructose 6-phosphate. D-Fructose 1,6-bisphosphate + H2O <=> D-Fructose 6-phosphate + Orthophosphate (R00762, EC 3.1.3.11). Catalysed by fructose-1,6-bisphosphatase I: CEY12_08625.
7. D-Fructose 6-phosphate + D-Glyceraldehyde 3-phosphate <=> D-Erythrose 4-phosphate + D-Xylulose 5-phosphate. Reaction R01067 (CEY12_18915, CEY12_18925), as in step 8 of reaction sequence 1.
8. D-Erythrose 4-phosphate + Glycerone phosphate => Sedoheptulose 1,7-bisphosphate. Sedoheptulose 1,7-bisphosphate <=> Glycerone phosphate + D-Erythrose 4-phosphate (R01829, EC 4.1.2.13). Catalysed by fructose-bisphosphate aldolase, class II: fbaA.
9. From the product of step 7: D-Erythrose 4-phosphate + D-Fructose 6-phosphate <=> Sedoheptulose 7-phosphate + D-Glyceraldehyde 3-phosphate. Reaction R08575 (fsa), as in step 7 of reaction sequence 1.
10. From the product of step 8: Sedoheptulose 1,7-bisphosphate => Sedoheptulose 7-phosphate. Reaction R01845. No gene is listed for this step.
11. Sedoheptulose 7-phosphate + D-Glyceraldehyde 3-phosphate <=> D-Ribose 5-phosphate + D-Xylulose 5-phosphate. Reaction R01641 (CEY12_18915, CEY12_18925), as in step 6 of reaction sequence 1.
12. D-Ribose 5-phosphate <=> D-Ribulose 5-phosphate. Reaction R01056 (rpiB), as in step 5 of reaction sequence 1.
13. From the product of step 11: D-Xylulose 5-phosphate <=> D-Ribulose 5-phosphate. Reaction R01529 (CEY12_01970), as in step 4 of reaction sequence 1.
14. D-Ribulose 5-phosphate => D-Ribulose 1,5-bisphosphate. Reaction R01523. No gene is listed for this step.

## Reaction sequence 9 (genes listed for only part of it)
1. 3-Phospho-D-glycerate => 3-Phosphonooxypyruvate. 3-Phospho-D-glycerate + NAD+ <=> 3-Phosphonooxypyruvate + NADH + H+ (R01513, EC 1.1.1.95). Catalysed by D-3-phosphoglycerate dehydrogenase / 2-oxoglutarate reductase: CEY12_02040, CEY12_13035, CEY12_22110.
2. 3-Phosphonooxypyruvate => O-Phospho-L-serine. O-Phospho-L-serine + 2-Oxoglutarate <=> 3-Phosphonooxypyruvate + L-Glutamate (R04173, EC 2.6.1.52). Catalysed by phosphoserine aminotransferase: CEY12_02045.
3. O-Phospho-L-serine => L-Serine. Reaction R00582. No gene is listed for this step.

## Reaction sequence 10 (genes listed for only part of it)
1. Phosphoenolpyruvate => Oxaloacetate. Orthophosphate + Oxaloacetate <=> H2O + Phosphoenolpyruvate + CO2 (R00345, EC 4.1.1.31). Catalysed by phosphoenolpyruvate carboxylase: CEY12_00245.
2. Oxaloacetate <=> L-Aspartate. Reaction R00355. No gene is listed for this step.
3. L-Aspartate <=> Oxaloacetate. Reaction R00355. No gene is listed for this step.
4. Oxaloacetate => Phosphoenolpyruvate. ATP + Oxaloacetate <=> ADP + Phosphoenolpyruvate + CO2 (R00341, EC 4.1.1.49). Catalysed by phosphoenolpyruvate carboxykinase (ATP): pckA (CEY12_16245).

## Reaction sequence 11 (genes listed for only part of it)
1. Propanoyl-CoA => (S)-Methylmalonyl-CoA. Reaction R01859. No gene is listed for this step.
2. (S)-Methylmalonyl-CoA => (R)-Methylmalonyl-CoA. (R)-Methylmalonyl-CoA <=> (S)-Methylmalonyl-CoA (R02765, EC 5.1.99.1). Catalysed by methylmalonyl-CoA/ethylmalonyl-CoA epimerase: mce (CEY12_18175).
3. (R)-Methylmalonyl-CoA <=> Succinyl-CoA (R00833, EC 5.4.99.2). Catalysed by methylmalonyl-CoA mutase: CEY12_04950, CEY12_13425.

## Further reactions
Acetyl-CoA => Malonyl-CoA. ATP + Acetyl-CoA + HCO3- <=> ADP + Orthophosphate + Malonyl-CoA (R00742, EC 6.4.1.2). Catalysed by acetyl-CoA carboxylase, biotin carboxylase subunit: accC (CEY12_12230); acetyl-CoA carboxylase carboxyl transferase subunit alpha: CEY12_12300; acetyl-CoA carboxylase carboxyl transferase subunit beta: accD (CEY12_14825); acetyl-CoA carboxylase biotin carboxyl carrier protein: accB (CEY12_12225).
Crotonoyl-CoA <=> (S)-3-Hydroxybutanoyl-CoA. (S)-3-Hydroxybutanoyl-CoA <=> Crotonoyl-CoA + H2O (R03026, EC 4.2.1.150). Catalysed by short-chain-enoyl-CoA hydratase: CEY12_13000, CEY12_20415.
(S)-3-Hydroxybutanoyl-CoA <=> Acetoacetyl-CoA. (S)-3-Hydroxybutanoyl-CoA + NAD+ <=> Acetoacetyl-CoA + NADH + H+ (R01975, EC 1.1.1.35). Catalysed by 3-hydroxyacyl-CoA dehydrogenase: CEY12_02655.
Acetoacetyl-CoA <=> Acetyl-CoA. 2 Acetyl-CoA <=> CoA + Acetoacetyl-CoA (R00238, EC 2.3.1.9). Catalysed by acetyl-CoA C-acetyltransferase: CEY12_03645, CEY12_04880, CEY12_15575.
(2S)-Ethylmalonyl-CoA <=> (2R)-Ethylmalonyl-CoA (R09979, EC 5.1.99.1). Catalysed by methylmalonyl-CoA/ethylmalonyl-CoA epimerase: mce.
Hydrogen peroxide => Oxygen. 2 Hydrogen peroxide <=> Oxygen + 2 H2O (R00009, EC 1.11.1.6). Catalysed by catalase: CEY12_12995.
Glycine => L-Serine. 5,10-Methylenetetrahydrofolate + Glycine + H2O <=> Tetrahydrofolate + L-Serine (R00945, EC 2.1.2.1). Catalysed by glycine hydroxymethyltransferase: glyA (CEY12_09815).
Coenzyme M 7-mercaptoheptanoylthreonine-phosphate heterodisulfide => Coenzyme B + Coenzyme M. Coenzyme M 7-mercaptoheptanoylthreonine-phosphate heterodisulfide + Dihydromethanophenazine <=> Coenzyme B + Coenzyme M + Methanophenazine (R04540, EC 1.8.98.1). Catalysed by heterodisulfide reductase subunit D: CEY12_13240.
Acetate => Acetyl-CoA. ATP + Acetate + CoA <=> AMP + Diphosphate + Acetyl-CoA (R00235, EC 6.2.1.1). Catalysed by acetyl-CoA synthetase: acs (CEY12_00385).
10-Formyltetrahydrofolate => 5,10-Methenyltetrahydrofolate. 5,10-Methenyltetrahydrofolate + H2O <=> 10-Formyltetrahydrofolate + H+ (R01655, EC 3.5.4.9). Catalysed by methylenetetrahydrofolate dehydrogenase (NADP+) / methenyltetrahydrofolate cyclohydrolase: CEY12_13300.
5,10-Methenyltetrahydrofolate => 5,10-Methylenetetrahydrofolate. 5,10-Methylenetetrahydrofolate + NADP+ <=> 5,10-Methenyltetrahydrofolate + NADPH (R01220, EC 1.5.1.5). Catalysed by methylenetetrahydrofolate dehydrogenase (NADP+) / methenyltetrahydrofolate cyclohydrolase: CEY12_13300.
5,10-Methylenetetrahydrofolate => 5-Methyltetrahydrofolate. 5-Methyltetrahydrofolate + NAD+ <=> 5,10-Methylenetetrahydrofolate + NADH + H+ (R07168, EC 1.5.1.54). Catalysed by methylenetetrahydrofolate reductase (NADH): metF (CEY12_17070).
3-Oxopropanoate => Acetyl-CoA. 3-Oxopropanoate + CoA + NAD+ <=> Acetyl-CoA + CO2 + NADH + H+ (R00705, EC 1.2.1.18, 1.2.1.27). Catalysed by malonate-semialdehyde dehydrogenase (acetylating) / methylmalonate-semialdehyde dehydrogenase: mmsA (CEY12_20395).
3-Oxopropanoate => Acetyl-CoA. 3-Oxopropanoate + CoA + NADP+ <=> Acetyl-CoA + CO2 + NADPH + H+ (R00706, EC 1.2.1.18). Catalysed by malonate-semialdehyde dehydrogenase (acetylating) / methylmalonate-semialdehyde dehydrogenase: mmsA.
(S)-Malate <=> Pyruvate + CO2. (S)-Malate + NADP+ <=> Pyruvate + CO2 + NADPH + H+ (R00216, EC 1.1.1.40). Catalysed by malate dehydrogenase (oxaloacetate-decarboxylating)(NADP+): CEY12_17630.
D-Ribose 5-phosphate <=> 5-Phospho-alpha-D-ribose 1-diphosphate. ATP + D-Ribose 5-phosphate <=> AMP + 5-Phospho-alpha-D-ribose 1-diphosphate (R01049, EC 2.7.6.1). Catalysed by ribose-phosphate pyrophosphokinase: CEY12_15310.
Pyruvate => Acetyl-CoA. Pyruvate + CoA + NAD+ <=> Acetyl-CoA + CO2 + NADH + H+ (R00209, EC 1.2.1.104). Catalysed by pyruvate dehydrogenase E1 component subunit alpha: pdhA (CEY12_02365); pyruvate dehydrogenase E1 component subunit beta: CEY12_10185; dihydrolipoyl dehydrogenase: lpdA; pyruvate dehydrogenase E2 component (dihydrolipoyllysine-residue acetyltransferase): CEY12_02370.
(S)-3-Hydroxybutanoyl-CoA <=> Acetoacetyl-CoA. (S)-3-Hydroxybutanoyl-CoA + NADP+ <=> Acetoacetyl-CoA + NADPH + H+ (R01976, EC 1.1.1.157). Catalysed by 3-hydroxybutyryl-CoA dehydrogenase: CEY12_06860, CEY12_17420.
D-Glyceraldehyde 3-phosphate => 3-Phospho-D-glycerate. D-Glyceraldehyde 3-phosphate + NADP+ + H2O <=> 3-Phospho-D-glycerate + NADPH + H+ (R01058, EC 1.2.1.9). Catalysed by glyceraldehyde-3-phosphate dehydrogenase (NADP+): CEY12_06800.
2-Oxoglutarate => Succinyl-CoA. 2-Oxoglutarate + CoA + NAD+ <=> Succinyl-CoA + CO2 + NADH + H+ (R08549, EC 1.2.1.105). Catalysed by 2-oxoglutarate dehydrogenase E1 component: CEY12_05130; dihydrolipoyl dehydrogenase: lpdA; 2-oxoglutarate dehydrogenase E2 component (dihydrolipoamide succinyltransferase): CEY12_05045, CEY12_05125.
alpha-D-Glucose 6-phosphate <=> beta-D-Fructose 6-phosphate (R02740, EC 5.3.1.9). Catalysed by glucose-6-phosphate isomerase: CEY12_13295.
L-Serine => Ammonia + Pyruvate. L-Serine <=> Pyruvate + Ammonia (R00220, EC 4.3.1.17, 4.3.1.19). Catalysed by L-serine dehydratase: CEY12_20940; threonine dehydratase: CEY12_02490.
Links beta-D-Glucose and D-Glucono-1,5-lactone. beta-D-Glucose + NAD+ <=> D-Glucono-1,5-lactone + NADH + H+ (R01520, EC 1.1.1.47). Catalysed by glucose 1-dehydrogenase: CEY12_18575.
D-Glucono-1,5-lactone => D-Gluconic acid. D-Glucono-1,5-lactone + H2O <=> D-Gluconic acid (R01519, EC 3.1.1.17). Catalysed by gluconolactonase: CEY12_21440.
Links beta-D-Glucose and D-Glucono-1,5-lactone. beta-D-Glucose + NADP+ <=> D-Glucono-1,5-lactone + NADPH + H+ (R01521, EC 1.1.1.47). Catalysed by glucose 1-dehydrogenase: CEY12_18575.

This pathway is Carbon metabolism - Chryseobacterium sp. T16E-39.
KEGG pathway chry01200
Class: Pathway map

## Modules complete in this genome
Cysteine biosynthesis, serine => cysteine (M00021)
Citrate cycle, first carbon oxidation, oxaloacetate => 2-oxoglutarate (M00010)
Citrate cycle, second carbon oxidation, 2-oxoglutarate => oxaloacetate (M00011)
Glyoxylate cycle (M00012)
Glycolysis, core module involving three-carbon compounds (M00002)
Pentose phosphate pathway (Pentose phosphate cycle) (M00004)
PRPP biosynthesis, ribose-5P => PRPP (M00005)
Pentose phosphate pathway, oxidative phase, glucose-6P => ribulose-5P (M00006)
Glycolysis (Embden-Meyerhof pathway), glucose => pyruvate (M00001)
Pentose phosphate pathway, non-oxidative phase, fructose-6P => ribose-5P (M00007)
Citrate cycle (TCA cycle, Krebs cycle) (M00009)
Glycine cleavage system (M00621)
CAM (Crassulacean acid metabolism), dark (M00168)
Pyruvate oxidation, pyruvate => acetyl-CoA (M00307)
Methylcitrate cycle (M00982)
